Cardiolipin Biosynthesis CL(22:6(4Z,7Z,10Z,13Z,16Z,19Z)/14:0/14:0/20:5(5Z,8Z,11Z,14Z,17Z)) (SMP0229947)

Organism: Homo sapiens
Category: Metabolite Pathway / Metabolic

Reactions among these elements
1. Dihydroxyacetone phosphate + NADH => Glycerol 3-phosphate + NAD; enzyme: Glycerol-3-phosphate dehydrogenase [NAD(+)], cytoplasmic (GPD1)
2. Docosahexaenoyl-CoA + Glycerol 3-phosphate => Coenzyme A + LysoPA(22:6(4Z,7Z,10Z,13Z,16Z,19Z)/0:0); enzyme: Glycerol-3-phosphate acyltransferase (GPAM)

Proteins
Glycerol-3-phosphate dehydrogenase [NAD(+)], cytoplasmic (GPD1, P21695); 1-Acyl-sn-glycerol-3-phosphate acyltransferase epsilon (AGPAT5, Q9NUQ2); Phosphatidate cytidylyltransferase 2 (CDS2, O95674); CDP-diacylglycerol--glycerol-3-phosphate 3-phosphatidyltransferase, mitochondrial (PGS1, Q32NB8); Phosphatidylglycerophosphatase and protein-tyrosine phosphatase 1 (PTPMT1, Q8WUK0); Cardiolipin synthase (CRLS1, Q9UJA2); Glycerol-3-phosphate acyltransferase

Genes in the diagram
GPAM

Metabolites
CDP-DG(14:0/20:5(5Z,8Z,11Z,14Z,17Z)); Coenzyme A; Cytidine monophosphate; Cytidine triphosphate; Dihydroxyacetone phosphate; Docosahexaenoyl-CoA; Glycerol 3-phosphate; Hydrogen Ion; LysoPA(22:6(4Z,7Z,10Z,13Z,16Z,19Z)/0:0); NAD; NADH; PA(22:6(4Z,7Z,10Z,13Z,16Z,19Z)/14:0); PG(16:0/16:0); Phosphate; Pyrophosphate; Tetradecanoyl-CoA ; Water

Summary
Cardiolipin (CL) is an important component of the inner mitochondrial membrane where it constitutes about 20% of the total lipid composition. It is essential for the optimal function of numerous enzymes that are involved in mitochondrial energy metabolism (Wikipedia). Cardiolipin biosynthesis occurs mainly in the mitochondria, but there also exists an alternative synthesis route for CDP-diacylglycerol that takes place in the endoplasmic reticulum. This second route may supplement this pathway. All membrane-localized enzymes are coloured dark green in the image. First, dihydroxyacetone phosphate (or glycerone phosphate) from glycolysis is used by the cytosolic enzyme glycerol-3-phosphate dehydrogenase [NAD(+)] to synthesize sn-glycerol 3-phosphate. Second, the mitochondrial outer membrane enzyme glycerol-3-phosphate acyltransferase esterifies an acyl-group to the sn-1 position of sn-glycerol 3-phosphate to form 1-acyl-sn-glycerol 3-phosphate (lysophosphatidic acid or LPA). Third, the enzyme 1-acyl-sn-glycerol-3-phosphate acyltransferase converts LPA into phosphatidic acid (PA or 1,2-diacyl-sn-glycerol 3-phosphate) by esterifying an acyl-group to the sn-2 position of the glycerol backbone. PA is then transferred to the inner mitochondrial membrane to continue cardiolipin synthesis. Fourth, magnesium-dependent phosphatidate cytidylyltransferase catalyzes the conversion of PA into CDP-diacylglycerol. Fifth, CDP-diacylglycerol--glycerol-3-phosphate 3-phosphatidyltransferase synthesizes phosphatidylglycerophosphate (PGP). Sixth, phosphatidylglycerophosphatase and protein-tyrosine phosphatase dephosphorylates PGP to form phosphatidylglycerol (PG). Last, cardiolipin synthase catalyzes the synthesis of cardiolipin by transferring a phosphatidyl group from a second CDP-diacylglycerol to PG. It requires a divalent metal cation cofactor.

References
PMID 16678169, PMID 21173190, PMID 22409430, PMID 18238778, PMID 16460752, PMID 24549054, PMID 7772607, PMID 14702039, PMID 17974005